ALANINE AND ASPARTATE METABOLISM in an organism or community that the file does not name
Subsystem of AUG15_reduced_model_CF_ZeLa_P6_Bio146 (LewisLabUCSD/iCHO3K), a genome-scale metabolic model of an organism or community that the file does not name. It holds 7 reactions and 7 genes.

1. L-asparaginase (mitochondrial), EC 3.5.1.1, 3.5.1.38, 3.5.5.4
   l-asparagine + h2o => l-aspartate(1-) + ammonium  (mitochondrion)
   Genes: Asrgl1

2. aspartate transaminase, EC 2.6.1.1
   l-aspartate(1-) + 2-oxoglutarate <=> l-glutamate(1-) + oxaloacetate  (mitochondrion)
   Genes: Got2

3. 2-Oxoglutaramate amidohydrolase, EC 3.5.1.111, 3.5.1.3
   h2o + 2-oxoglutaramate => ammonium + 2-oxoglutarate  (cytosol)
   Genes: Nit2

4. aspartate transaminase, EC 2.6.1.1
   l-aspartate(1-) + 2-oxoglutarate <=> l-glutamate(1-) + oxaloacetate  (cytosol)
   Genes: Got1 or Got1l1

5. alanine racemase, EC 5.1.1.1
   l-alanine <=> d-alanine  (cytosol)
   Genes: Plpbp

6. L-asparaginase, EC 3.5.1.1, 3.5.1.38, 3.5.5.4
   l-asparagine + h2o => l-aspartate(1-) + ammonium  (cytosol)
   Genes: Asrgl1

7. asparagine synthase (glutamine-hydrolysing), EC 6.3.5.4
   l-aspartate(1-) + atp c10h12n5o13p3 + h2o + l-glutamine => amp c10h12n5o7p + proton + diphosphate + l-asparagine + l-glutamate(1-)  (cytosol)
   Genes: Asns

Genes: Asrgl1, Asns, Got1, Got1l1, Got2, Nit2, Plpbp